Two-component system - Bacillus anthracis A16
KEGG pathway bant02020
Organism: Bacillus anthracis A16 (Prokaryotes > Bacteria > Bacilli > Bacillus)
The steps and any description are KEGG's general ones. This genome's genes are matched to them by orthology.
Only part of this genome's gene assignments is listed here.
Class: Environmental Information Processing > Signal transduction

Interactions and regulation (reference wiring, genes placed by orthology)
  Orthophosphate is linked to A16_48240 [phoR] (relation type not given).
  A16_48240 [phoR] activates A16_48250 [phoB1] by phosphorylation.
  A16_48250 [phoB1] induces expression of A16_30270 [ALP]/A16_45700 [ALP].
  Potassium cation activates A16_08260 [kdpD].
  Bacitracin/Ramoplanin A2/Vancomycin is linked to A16_15030 [liaS] (relation type not given).
  A16_15030 [liaS] activates A16_15040 [liaR] by phosphorylation.
  A16_15040 [liaR] induces expression of A16_15000 [liaI], A16_15030 [liaS] and A16_15040 [liaR].
  A16_56070 [desK] activates A16_56060 [desR] by phosphorylation.
  A16_56060 [desR] induces expression of A16_58815 [FAD6].
  Oxygen is linked to A16_15420 [resE] (relation type not given).
  A16_50800 [yxdK] activates A16_26300 [yxdJ] by phosphorylation.
  A16_26300 [yxdJ] induces expression of A16_26380 [yxdL]/A16_50850 [yxdL] and A16_50840 [yxdM].
  A16_06290 [ciaR] induces expression of A16_06290 [ciaR].
  The complex of A16_10650 [cheA] + A16_04100 [mcp]/A16_04110 [mcp]/A16_20490 [mcp] activates A16_17000 [cheY] by phosphorylation.
  A16_17060 [cheR] activates A16_04100 [mcp]/A16_04110 [mcp]/A16_20490 [mcp] by methylation.
  A16_22460 [arlS] activates A16_22450 [arlR] by phosphorylation.
  A16_52910 [vanRB] induces expression of A16_25580 [vanY]/A16_59520 [vanY].
  A16_59170 [nisK] activates A16_39070 [nisR] by phosphorylation.
  A16_39070 [nisR] induces expression of A16_59170 [nisK], A16_39070 [nisR], A16_59175 [nisF], A16_39090 [nisE] and A16_39080 [nisG].
  A16_13970 [kinD] activates A16_55900 [spo0F] and A16_43910 [spo0A] by phosphorylation.
  A16_55900 [spo0F] activates A16_46690 [spo0B] by phosphorylation.
  A16_46690 [spo0B] activates A16_43910 [spo0A] by phosphorylation.
  Magnesium cation/Citrate is linked to A16_09990 [citS] (relation type not given).
  A16_09990 [citS] activates A16_10000 [citT] by phosphorylation.
  (S)-Malate is linked to A16_06340 [yufL] (relation type not given).
  A16_06340 [yufL] activates A16_06350 [malR].
  A16_06350 [malR] induces expression of A16_06370 [ME2] group (A16_06370 [ME2], A16_18400 [ME2], A16_31710 [ME2], A16_48410 [ME2]) and A16_06360 [maeN].
  A16_57070 [lytS] activates A16_57060 [lytT] by phosphorylation.
  A16_57060 [lytT] induces expression of A16_57050 [lrgA] and A16_57040 [lrgB].
  A16_30330 [agrC] activates A16_58820 [agrA] by phosphorylation.
  L-Glutamine is linked to A16_18410 [glnK] (relation type not given).

Genes
  A16_06370: malate dehydrogenase (oxaloacetate-decarboxylating) [K00027; EC 1.1.1.38]
  A16_18400: malate dehydrogenase (oxaloacetate-decarboxylating) [K00027; EC 1.1.1.38]
  A16_31710: malate dehydrogenase (oxaloacetate-decarboxylating) [K00027; EC 1.1.1.38]
  A16_48410: malate dehydrogenase (oxaloacetate-decarboxylating) [K00027; EC 1.1.1.38]
  A16_21600: nitrate reductase subunit alpha [K00370; EC 1.7.5.1, 1.7.99.-]
  A16_21610: nitrate reductase subunit beta [K00371; EC 1.7.5.1, 1.7.99.-]
  A16_21630: respiratory nitrate reductase subunit gamma [K00374; EC 1.7.5.1, 1.7.99.-]
  A16_54740: hypothetical protein [K00426; EC 7.1.1.7]
  A16_17060: chemotaxis protein CheR [K00575; EC 2.1.1.80]
  A16_36940: acetyl-CoA C-acetyltransferase [K00626; EC 2.3.1.9]
  A16_42410: acetyl-CoA C-acetyltransferase [K00626; EC 2.3.1.9]
  A16_55980: acetyl-CoA C-acetyltransferase [K00626; EC 2.3.1.9]
  A16_23330: acetate CoA/acetoacetate CoA-transferase alpha subunit [K01034; EC 2.8.3.8, 2.8.3.9]
  A16_23340: acetate CoA/acetoacetate CoA-transferase beta subunit [K01035; EC 2.8.3.8, 2.8.3.9]
  A16_30270: alkaline phosphatase [K01077; EC 3.1.3.1]
  A16_45700: alkaline phosphatase [K01077; EC 3.1.3.1]
  A16_05370: glutaminase [K01425; EC 3.5.1.2]
  A16_31820: glutaminase [K01425; EC 3.5.1.2]
  A16_08220: potassium-transporting ATPase potassium-binding subunit [K01546]
  A16_08230: potassium-transporting ATPase ATP-binding subunit [K01547; EC 7.2.2.6]
  A16_08250: potassium-transporting ATPase KdpC subunit [K01548]
  A16_54460: UDP-N-acetylglucosamine 2-epimerase [K01791; EC 5.1.3.14]
  A16_38370: glutamine synthetase [K01915; EC 6.3.1.2]
  A16_07780: phosphate-binding protein [K02040]
  A16_44910: phosphate ABC transporter substrate-binding protein [K02040]
  A16_33710: short-chain fatty acids transporter [K02106]
  A16_41600: heme a synthase [K02259; EC 1.17.99.9]
  A16_00010: chromosomal replication initiator protein [K02313]
  A16_17480: flagellin [K02406]
  A16_55230: UDP-N-acetyl-D-mannosaminuronic acid dehydrogenase [K02472; EC 1.1.1.336]
  A16_55900: two-component system, response regulator, stage 0 sporulation protein F [K02490]
  A16_16980: flagellar motor protein MotP [K02556]
  A16_47420: flagellar motor protein MotA [K02556]
  A16_53840: RNA polymerase sigma-54 factor [K03092]
  A16_58065: D-alanine--poly(phosphoribitol) ligase subunit 1 [K03367; EC 6.1.1.13]
  A16_04100: chemotaxis protein [K03406]
  A16_04110: methyl-accepting chemotaxis protein [K03406]
  A16_20490: chemotaxis protein [K03406]
  A16_10650: two-component system, chemotaxis family, sensor kinase CheA [K03407; EC 2.7.13.3]
  A16_17000: two-component system, chemotaxis family, chemotaxis protein CheY [K03413]
  A16_14340: membrane protein involved in D-alanine export [K03739]
  A16_28790: D-alanyl-lipoteichoic acid biosynthesis protein DltD [K03740]
  A16_57050: murein hydrolase transporter LrgA [K05338]
  A16_57040: holin-like protein LrgB [K05339]
  A16_46690: stage 0 sporulation protein B (sporulation initiation phosphotransferase) [K06375; EC 2.7.-.-]
  A16_25580: D-alanyl-D-alanine carboxypeptidase [K07260; EC 3.4.17.14]
  A16_59520: D-Ala-D-Ala carboxypeptidase VanY [K07260; EC 3.4.17.14]
  A16_48240: two-component system, OmpR family, phosphate regulon sensor histidine kinase PhoR [K07636; EC 2.7.13.3]
  A16_08260: two-component system, OmpR family, sensor histidine kinase KdpD [K07646; EC 2.7.13.3]
  A16_15420: two-component system, OmpR family, sensor histidine kinase ResE [K07651; EC 2.7.13.3]
  A16_57300: two-component system, OmpR family, sensor histidine kinase VicK [K07652; EC 2.7.13.3]
  A16_48250: two-component system, OmpR family, alkaline phosphatase synthesis response regulator PhoP [K07658]
  A16_56060: two-component system, NarL family, response regulator DesR [K07693]
  A16_43910: two-component system, response regulator, stage 0 sporulation protein A [K07699]
  A16_57070: two-component system, LytTR family, sensor histidine kinase LytS [K07704; EC 2.7.13.3]
  A16_57060: two-component system, LytTR family, response regulator LytT [K07705]
  A16_30330: two-component system, LytTR family, sensor histidine kinase AgrC [K07706; EC 2.7.13.3]
  A16_58820: two-component system, LytTR family, response regulator AgrA [K07707]
  A16_18410: two-component system, sensor histidine kinase GlnK [K07717; EC 2.7.13.3]
  A16_47290: two-component system, response regulator YesN [K07720]
  A16_56070: two-component system, NarL family, sensor histidine kinase DesK [K07778; EC 2.7.13.3]
  A16_24000: hypothetical protein [K08177]
  A16_27150: hypothetical protein [K08177]
  A16_32780: ABC transporter permease [K09813]
  A16_32760: hemin ABC transporter ATP-binding protein [K09814; EC 7.6.2.-]
  A16_58815: acyl-lipid omega-6 desaturase (Delta-12 desaturase) [K10255; EC 1.14.19.23, 1.14.19.45]
  A16_36520: glutamate/aspartate:proton symporter GltP [K11103]
  A16_06340: two-component system, CitB family, sensor histidine kinase MalK [K11614; EC 2.7.13.3]
  A16_06350: two-component system, CitB family, response regulator MalR [K11615]
  A16_06360: malate:Na+ symporter [K11616]
  A16_15030: two-component system, NarL family, sensor histidine kinase LiaS [K11617; EC 2.7.13.3]
  A16_15040: two-component system, NarL family, response regulator LiaR [K11618]
  A16_15000: lia operon protein LiaI [K11619]
  A16_15020: lia operon protein LiaF [K11622]
  A16_50770: bacitracin ABC transporter ATP-binding protein [K11631]
  A16_50760: ABC transporter permease [K11632]
  A16_50800: two-component system, OmpR family, sensor histidine kinase YxdK [K11633; EC 2.7.13.3]
  A16_26300: two-component system, OmpR family, response regulator YxdJ [K11634]
  A16_26380: bacitracin ABC transporter ATP-binding protein [K11635]
  A16_50850: bacitracin ABC transporter ATP-binding protein [K11635]
  A16_50840: ABC transporter permease [K11636]
  A16_09990: two-component system, CitB family, sensor histidine kinase CitS [K11637; EC 2.7.13.3]
  A16_10000: two-component system, CitB family, response regulator CitT [K11638]
  A16_60035: tight adherence protein B [K12510]
  A16_60040: tight adherence protein C [K12511]
  A16_13970: two-component system, sporulation sensor kinase D [K13532; EC 2.7.13.3]
  A16_14330: D-alanine--poly(phosphoribitol) ligase subunit 2 [K14188; EC 6.1.1.13]
  A16_15300: phosphatidylglycerol lysyltransferase [K14205; EC 2.3.2.3]
  A16_06290: two-component system, OmpR family, response regulator CiaR [K14983]
  A16_52910: two-component system, OmpR family, response regulator VanR [K18344]
  A16_22460: two-component system, OmpR family, sensor histidine kinase ArlS [K18940; EC 2.7.13.3]
  A16_22450: two-component system, OmpR family, response regulator ArlR [K18941]
  A16_59170: two-component system, OmpR family, lantibiotic biosynthesis sensor histidine kinase NisK/SpaK [K20487; EC 2.7.13.3]
  A16_39070: two-component system, OmpR family, lantibiotic biosynthesis response regulator NisR/SpaR [K20488]
  A16_59175: lantibiotic ABC transporter ATP-binding protein [K20490]
  A16_39090: bacteriocin ABC transporter permease [K20491]
  A16_39080: multidrug ABC transporter permease [K20492]
  A16_04490: low molecular weight protein-tyrosine phosphatase [K25307; EC 3.1.3.48]
